One subsystem of SRR9274678.asm1 (Gibbons-Lab/2021_microbiome_course_data), a genome-scale metabolic model of an organism or community that the file does not name: 3 reactions and 2 genes.
The model file names no subsystems; reactions are grouped by the subsystem or pathway that their identifiers have in BiGG, VMH, KEGG or MetaCyc, so a group may be only a fragment of its pathway.

- L-Aspartate + NAD+ -> 2 H+ + Iminoaspartate + NADH in the cytosol. L-aspartate oxidase (EC 1.4.1.21), encoded by k141_72_66.
- L-Aspartate + NADP+ -> 2 H+ + Iminoaspartate + NADPH in the cytosol. L-aspartate oxidase (EC 1.4.1.21), encoded by k141_72_66.
- H+ + Nicotinate + 5-Phospho-alpha-D-ribose 1-diphosphate <-> Nicotinate D-ribonucleotide + Diphosphate in the cytosol. NAPRTase (rev) (EC 2.4.2.11), encoded by k141_67_23.

Genes: k141_72_66, k141_67_23

Subsystem: Nicotinate and nicotinamide metabolism